A KEGG organism pathway
Organism: Glutamicibacter protophormiae (Prokaryotes > Bacteria > Actinomycetota > Glutamicibacter)
Derived from the reference map by orthology, which does not show that the pathway is active here.
Only part of this genome's gene assignments is listed here. (part 7 of 7)

Further reactions:
3,4-Dihydroxymandelate <=> 3-Methoxy-4-hydroxymandelate. S-Adenosyl-L-methionine + 3,4-Dihydroxymandelate <=> S-Adenosyl-L-homocysteine + 3-Methoxy-4-hydroxymandelate (R04887, EC 2.1.1.6). Catalysed by catechol O-methyltransferase: JQN66_00925.
L-Noradrenaline <=> L-Normetanephrine. S-Adenosyl-L-methionine + L-Noradrenaline <=> S-Adenosyl-L-homocysteine + L-Normetanephrine (R02534, EC 2.1.1.6). Catalysed by catechol O-methyltransferase: JQN66_00925.
Creatine <=> Sarcosine. Creatine + H2O <=> Sarcosine + Urea (R01566, EC 3.5.3.3). Catalysed by creatinase: JQN66_16545.
Creatinine <=> Creatine. Creatinine + H2O <=> Creatine (R01884, EC 3.5.2.10). Catalysed by creatinine amidohydrolase: JQN66_16535.
N-Methylhydantoin <=> N-Carbamoylsarcosine. ATP + N-Methylhydantoin + 2 H2O <=> ADP + Orthophosphate + N-Carbamoylsarcosine (R03187, EC 3.5.2.14). Catalysed by N-methylhydantoinase A: JQN66_15660; N-methylhydantoinase B: JQN66_15665.
N-Carbamoylsarcosine <=> Sarcosine. N-Carbamoylsarcosine + H2O <=> Sarcosine + CO2 + Ammonia (R01563, EC 3.5.1.59). Catalysed by N-carbamoylsarcosine amidase: JQN66_17340.
L-Glutamate 5-semialdehyde <=> L-Glutamate. L-Glutamate 5-semialdehyde + NAD+ + H2O <=> L-Glutamate + NADH + H+ (R00245, EC 1.2.1.88). Catalysed by RHH-type transcriptional regulator, proline utilization regulon repressor / proline dehydrogenase / delta 1-pyrroline-5-carboxylate dehydrogenase: JQN66_13790.
sn-Glycerol 3-phosphate <=> Glycerol. sn-Glycerol 3-phosphate + H2O <=> Glycerol + Orthophosphate (R00841, EC 3.1.3.21). Catalysed by glycerol-1-phosphatase: JQN66_05930.
sn-Glycerol 3-phosphate <=> Glycerone phosphate. sn-Glycerol 3-phosphate + NAD+ <=> Glycerone phosphate + NADH + H+ (R00842, EC 1.1.1.94). Catalysed by glycerol-3-phosphate dehydrogenase (NAD(P)+): JQN66_07450.
sn-Glycerol 3-phosphate <=> Glycerone phosphate. sn-Glycerol 3-phosphate + NADP+ <=> Glycerone phosphate + NADPH + H+ (R00844, EC 1.1.1.94). Catalysed by glycerol-3-phosphate dehydrogenase (NAD(P)+): JQN66_07450.
sn-Glycerol 3-phosphate <=> Glycerol. ATP + Glycerol <=> ADP + sn-Glycerol 3-phosphate (R00847, EC 2.7.1.30). Catalysed by glycerol kinase: glpK (JQN66_08725).
sn-Glycerol 3-phosphate <=> Glycerone phosphate. sn-Glycerol 3-phosphate + FAD <=> Glycerone phosphate + FADH2 (R00848, EC 1.1.5.3). Catalysed by glycerol-3-phosphate dehydrogenase: JQN66_08735.
1,2-Diacyl-sn-glycerol <=> Phosphatidate. ATP + 1,2-Diacyl-sn-glycerol <=> ADP + Phosphatidate (R02240, EC 2.7.1.107). Catalysed by diacylglycerol kinase (ATP): JQN66_11070.
N-Acetyl-D-glucosamine 6-phosphate <=> D-Glucosamine 6-phosphate. N-Acetyl-D-glucosamine 6-phosphate + H2O <=> D-Glucosamine 6-phosphate + Acetate (R02059, EC 3.5.1.25). Catalysed by N-acetylglucosamine-6-phosphate deacetylase: nagA (JQN66_06575).
cis-4-Hydroxy-D-proline <=> 1-Pyrroline-4-hydroxy-2-carboxylate. cis-4-Hydroxy-D-proline + Oxygen <=> 1-Pyrroline-4-hydroxy-2-carboxylate + Hydrogen peroxide (R04221, EC 1.4.3.3). Catalysed by D-amino-acid oxidase: JQN66_09910.
CDP-diacylglycerol <=> Phosphatidylglycerophosphate. CDP-diacylglycerol + sn-Glycerol 3-phosphate <=> CMP + Phosphatidylglycerophosphate (R01801, EC 2.7.8.5). Catalysed by CDP-diacylglycerol---glycerol-3-phosphate 3-phosphatidyltransferase: pgsA (JQN66_05645).
Cardiolipin <=> Phosphatidylglycerol. 2 Phosphatidylglycerol <=> Cardiolipin + Glycerol (R07390, EC 2.7.8.-). Catalysed by cardiolipin synthase A/B: cls (JQN66_07700), cls (JQN66_13035).
D-Glucose 6-phosphate <=> D-Glucose. ATP + D-Glucose <=> ADP + D-Glucose 6-phosphate (R00299, EC 2.7.1.2). Catalysed by glucokinase: JQN66_04685, JQN66_17040.
D-Glucose 6-phosphate <=> D-Fructose 6-phosphate (R00771, EC 5.3.1.9). Catalysed by glucose-6-phosphate isomerase: JQN66_09890.
D-Glucose 6-phosphate <=> 1D-myo-Inositol 3-phosphate (R07324, EC 5.5.1.4). Catalysed by myo-inositol-1-phosphate synthase: JQN66_17705.
D-Ornithine <=> 5-Amino-2-oxopentanoic acid. D-Ornithine + H2O + Oxygen <=> 5-Amino-2-oxopentanoic acid + Ammonia + Hydrogen peroxide (R02457, EC 1.4.3.3). Catalysed by D-amino-acid oxidase: JQN66_09910.
D-Ornithine <=> D-Arginine. D-Arginine + H2O <=> D-Ornithine + Urea (R02458, EC 3.5.3.10). Catalysed by guanidinobutyrase / D-arginase: speB (JQN66_03200).
Glutathione <=> Cys-Gly. Glutathione + H2O <=> Cys-Gly + L-Glutamate (R00494, EC 3.4.19.13). Catalysed by gamma-glutamyltranspeptidase / glutathione hydrolase: ggt (JQN66_01400).
Cys-Gly <=> Glycine + L-Cysteine. Cys-Gly + H2O <=> L-Cysteine + Glycine (R00899, EC 3.4.11.1, 3.4.11.2). Catalysed by leucyl aminopeptidase: JQN66_10680; aminopeptidase N: pepN (JQN66_08220), pepN (JQN66_09720).
Glutathione <=> (5-L-Glutamyl)-L-amino acid. Glutathione + L-Amino acid <=> Cys-Gly + (5-L-Glutamyl)-L-amino acid (R01262, EC 2.3.2.2). Catalysed by gamma-glutamyltranspeptidase / glutathione hydrolase: ggt.
R-S-Glutathione <=> R-S-Cysteinylglycine. R-S-Glutathione + H2O <=> R-S-Cysteinylglycine + L-Glutamate (R03916, EC 2.3.2.2). Catalysed by gamma-glutamyltranspeptidase / glutathione hydrolase: ggt.
R-S-Cysteinylglycine <=> S-Substituted L-cysteine. R-S-Cysteinylglycine + H2O <=> S-Substituted L-cysteine + Glycine (R04951, EC 3.4.11.1, 3.4.11.2). Catalysed by leucyl aminopeptidase: JQN66_10680; aminopeptidase N: pepN.
Nitroalkane <=> Nitrite. Ethylnitronate + Oxygen + Reduced FMN <=> Acetaldehyde + Nitrite + FMN + H2O (R00025, EC 1.13.12.16). Catalysed by nitronate monooxygenase: JQN66_00480.
Peptide <=> L-Proline. Peptide + H2O <=> L-Proline + Peptide (R00135, EC 3.4.11.5). Catalysed by proline iminopeptidase: pip (JQN66_08290).
(R)-Malate <=> Pyruvate. (R)-Malate + NAD+ <=> Pyruvate + CO2 + NADH + H+ (R00215, EC 1.1.1.83). Catalysed by tartrate dehydrogenase/decarboxylase / D-malate dehydrogenase: JQN66_03790.
ITP <=> IMP. ITP + H2O <=> IMP + Diphosphate (R00720, EC 3.6.1.66). Catalysed by XTP/dITP diphosphohydrolase: rdgB.
ITP <=> IDP. ATP + IDP <=> ADP + ITP (R00722, EC 2.7.4.6). Catalysed by nucleoside-diphosphate kinase: ndk.
Ethanol <=> Acetaldehyde. Ethanol + NAD+ <=> Acetaldehyde + NADH + H+ (R00754, EC 1.1.1.1). Catalysed by S-(hydroxymethyl)glutathione dehydrogenase / alcohol dehydrogenase: JQN66_16230, JQN66_16245, JQN66_16250; alcohol dehydrogenase, propanol-preferring: adhP.
Dolichyl phosphate D-mannose <=> GDP-mannose + Dolichyl phosphate. GDP-mannose + Dolichyl phosphate <=> GDP + Dolichyl phosphate D-mannose (R01009, EC 2.4.1.83). Catalysed by dolichol-phosphate mannosyltransferase: JQN66_08445.
D-Ribose <=> D-Ribose 5-phosphate. ATP + D-Ribose <=> ADP + D-Ribose 5-phosphate (R01051, EC 2.7.1.15). Catalysed by ribokinase: JQN66_14015.
Butanal <=> Butanoyl-CoA. Butanal + CoA + NAD+ <=> Butanoyl-CoA + NADH + H+ (R01172, EC 1.2.1.10). Catalysed by acetaldehyde dehydrogenase: JQN66_16630.
O-Acetyl-L-homoserine <=> L-Homocysteine. O-Acetyl-L-homoserine + Hydrogen sulfide <=> L-Homocysteine + Acetate (R01287, EC 2.5.1.49). Catalysed by O-acetylhomoserine (thiol)-lyase: JQN66_01310, JQN66_03660, JQN66_04730.
Deoxycytidine <=> dCMP. dCMP + H2O <=> Deoxycytidine + Orthophosphate (R01664, EC 3.1.3.5). Catalysed by 5'-nucleotidase: JQN66_01485; 5'-nucleotidase: JQN66_01070.
O-Acetyl-L-homoserine <=> L-Homoserine. Acetyl-CoA + L-Homoserine <=> CoA + O-Acetyl-L-homoserine (R01776, EC 2.3.1.31). Catalysed by homoserine O-acetyltransferase/O-succinyltransferase: JQN66_04735.
Quinate <=> 3-Dehydroquinate. Quinate + NAD+ <=> 3-Dehydroquinate + NADH + H+ (R01872, EC 1.1.1.24). Catalysed by quinate/shikimate dehydrogenase (NAD+): JQN66_05515, JQN66_14430.
O-Acetyl-L-homoserine <=> L-Homocysteine. O-Acetyl-L-homoserine + Thiosulfate + Thioredoxin + H+ <=> L-Homocysteine + Sulfite + Thioredoxin disulfide + Acetate (R02026). Catalysed by cystathionine gamma-synthase: JQN66_02815, JQN66_03665, JQN66_12315; O-acetylhomoserine (thiol)-lyase: JQN66_01310, JQN66_03660, JQN66_04730.
Imidazole-4-acetaldehyde <=> Imidazole-4-acetate. Imidazole-4-acetaldehyde + NAD+ + H2O <=> Imidazole-4-acetate + NADH + H+ (R04065, EC 1.2.1.3). Catalysed by aldehyde dehydrogenase (NAD+): JQN66_00315, JQN66_15430, JQN66_15825, JQN66_16205.
Nicotinamide-beta-riboside <=> Nicotinamide. Nicotinamide-beta-riboside + Orthophosphate <=> Nicotinamide + alpha-D-Ribose 1-phosphate (R02294, EC 2.4.2.1). Catalysed by purine-nucleoside phosphorylase: JQN66_04330.
Nicotinamide-beta-riboside <=> Nicotinamide D-ribonucleotide. Nicotinamide D-ribonucleotide + H2O <=> Nicotinamide-beta-riboside + Orthophosphate (R02323, EC 3.1.3.5). Catalysed by 5'-nucleotidase: JQN66_01485; 5'-nucleotidase: JQN66_01070.
Nicotinamide D-ribonucleotide <=> NAD+. NAD+ + H2O <=> AMP + Nicotinamide D-ribonucleotide (R00103, EC 3.6.1.22). Catalysed by NAD+ diphosphatase: nudC.
Nicotinamide D-ribonucleotide <=> NAD+. ATP + Nicotinamide D-ribonucleotide <=> Diphosphate + NAD+ (R00137, EC 2.7.7.18). Catalysed by nicotinate-nucleotide adenylyltransferase: JQN66_09440.
Nicotinamide D-ribonucleotide <=> Nicotinate D-ribonucleotide. Nicotinamide D-ribonucleotide + H2O <=> Nicotinate D-ribonucleotide + Ammonia (R02322, EC 3.5.1.42). Catalysed by nicotinamide-nucleotide amidase: JQN66_05650.
L-Rhamnose <=> L-Rhamnulose (R02437, EC 5.3.1.14). Catalysed by L-rhamnose isomerase / sugar isomerase: rhaI (JQN66_16600).
L-Rhamnulose <=> L-Rhamnulose 1-phosphate. ATP + L-Rhamnulose <=> ADP + L-Rhamnulose 1-phosphate (R03014, EC 2.7.1.5). Catalysed by rhamnulokinase: JQN66_16585.
2-Dehydro-3-deoxy-L-rhamnonate <=> 2,4-Diketo-3-deoxy-L-fuconate. 2-Dehydro-3-deoxy-L-rhamnonate + NAD+ <=> 2,4-Diketo-3-deoxy-L-fuconate + NADH + H+ (R11339, EC 1.1.1.401). Catalysed by 2-dehydro-3-deoxy-L-rhamnonate dehydrogenase (NAD+): JQN66_05550.
Deoxycytidine <=> Deoxyuridine. Deoxycytidine + H2O <=> Deoxyuridine + Ammonia (R02485, EC 3.5.4.5). Catalysed by cytidine deaminase: JQN66_03860.
Deoxyuridine <=> dUMP. ATP + Deoxyuridine <=> ADP + dUMP (R02099, EC 2.7.1.21). Catalysed by thymidine kinase: JQN66_01140.
Deoxyuridine <=> dUMP. dUMP + H2O <=> Deoxyuridine + Orthophosphate (R02102, EC 3.1.3.5). Catalysed by 5'-nucleotidase: JQN66_01485; 5'-nucleotidase: JQN66_01070.
Deoxyuridine <=> Uracil. Deoxyuridine + Orthophosphate <=> Uracil + 2-Deoxy-D-ribose 1-phosphate (R02484, EC 2.4.2.4, 2.4.2.1). Catalysed by thymidine phosphorylase: JQN66_03865; purine-nucleoside phosphorylase: JQN66_04330.
beta-D-Fructose 6-phosphate <=> alpha-D-Glucose 6-phosphate. alpha-D-Glucose 6-phosphate <=> beta-D-Fructose 6-phosphate (R02740, EC 5.3.1.9). Catalysed by glucose-6-phosphate isomerase: JQN66_09890.
2-Deoxy-D-ribose 5-phosphate <=> D-Glyceraldehyde 3-phosphate. 2-Deoxy-D-ribose 5-phosphate <=> D-Glyceraldehyde 3-phosphate + Acetaldehyde (R01066, EC 4.1.2.4). Catalysed by deoxyribose-phosphate aldolase: deoC (JQN66_04320).
2-Deoxy-D-ribose 5-phosphate <=> Deoxyribose. 2-Deoxy-D-ribose 5-phosphate + ADP <=> Deoxyribose + ATP (R02750, EC 2.7.1.15). Catalysed by ribokinase: JQN66_14015.
3-Oxoacyl-[acyl-carrier protein] <=> (3R)-3-Hydroxyacyl-[acyl-carrier protein]. (3R)-3-Hydroxyacyl-[acyl-carrier protein] + NADP+ <=> 3-Oxoacyl-[acyl-carrier protein] + NADPH + H+ (R02767, EC 1.1.1.100). Catalysed by 3-oxoacyl-[acyl-carrier protein] reductase: JQN66_01510, JQN66_08150, JQN66_08275.
UDP-N-acetylmuramoyl-L-alanine <=> UDP-N-acetylmuramoyl-L-alanyl-D-glutamate. ATP + UDP-N-acetylmuramoyl-L-alanine + D-Glutamate <=> ADP + Orthophosphate + UDP-N-acetylmuramoyl-L-alanyl-D-glutamate (R02783, EC 6.3.2.9). Catalysed by UDP-N-acetylmuramoylalanine--D-glutamate ligase: JQN66_10840.
UDP-N-acetylmuramoyl-L-alanyl-gamma-D-glutamyl-L-lysine <=> UDPMurNAc(oyl-L-Ala-D-gamma-Glu-L-Lys-D-Ala-D-Ala). ATP + UDP-N-acetylmuramoyl-L-alanyl-gamma-D-glutamyl-L-lysine + D-Alanyl-D-alanine <=> ADP + Orthophosphate + UDPMurNAc(oyl-L-Ala-D-gamma-Glu-L-Lys-D-Ala-D-Ala) (R04573, EC 6.3.2.10). Catalysed by UDP-N-acetylmuramoyl-tripeptide--D-alanyl-D-alanine ligase: JQN66_10850.
UDPMurNAc(oyl-L-Ala-D-gamma-Glu-L-Lys-D-Ala-D-Ala) <=> MurAc(oyl-L-Ala-D-gamma-Glu-L-Lys-D-Ala-D-Ala)-diphospho-undecaprenol. UDPMurNAc(oyl-L-Ala-D-gamma-Glu-L-Lys-D-Ala-D-Ala) + di-trans,poly-cis-Undecaprenyl phosphate <=> UMP + MurAc(oyl-L-Ala-D-gamma-Glu-L-Lys-D-Ala-D-Ala)-diphospho-undecaprenol (R05629, EC 2.7.8.13). Catalysed by phospho-N-acetylmuramoyl-pentapeptide-transferase: JQN66_10845.
MurAc(oyl-L-Ala-D-gamma-Glu-L-Lys-D-Ala-D-Ala)-diphospho-undecaprenol <=> Undecaprenyl-diphospho-N-acetylmuramoyl-(N-acetylglucosamine)-L-alanyl-gamma-D-glutamyl-L-lysyl-D-alanyl-D-alanine. MurAc(oyl-L-Ala-D-gamma-Glu-L-Lys-D-Ala-D-Ala)-diphospho-undecaprenol + UDP-N-acetyl-alpha-D-glucosamine <=> Undecaprenyl-diphospho-N-acetylmuramoyl-(N-acetylglucosamine)-L-alanyl-gamma-D-glutamyl-L-lysyl-D-alanyl-D-alanine + UDP (R05662, EC 2.4.1.227). Catalysed by UDP-N-acetylglucosamine--N-acetylmuramyl-(pentapeptide) pyrophosphoryl-undecaprenol N-acetylglucosamine transferase: murG.
XTP <=> Xanthosine 5'-phosphate. XTP + H2O <=> Xanthosine 5'-phosphate + Diphosphate (R02720, EC 3.6.1.66). Catalysed by XTP/dITP diphosphohydrolase: rdgB.
Pantetheine <=> Pantetheine 4'-phosphate. ATP + Pantetheine <=> ADP + Pantetheine 4'-phosphate (R02971, EC 2.7.1.33). Catalysed by type I pantothenate kinase: JQN66_11845.
UDP-N-acetylmuramoyl-L-alanine <=> UDP-N-acetylmuramate. ATP + UDP-N-acetylmuramate + L-Alanine <=> ADP + Orthophosphate + UDP-N-acetylmuramoyl-L-alanine (R03193, EC 6.3.2.8). Catalysed by UDP-N-acetylmuramate--alanine ligase: JQN66_10825.
O-Acetyl-L-homoserine <=> L-Cystathionine. O-Acetyl-L-homoserine + L-Cysteine <=> L-Cystathionine + Acetate (R03217, EC 2.5.1.48). Catalysed by cystathionine gamma-synthase: JQN66_02815, JQN66_03665, JQN66_12315.
4-Trimethylammoniobutanal <=> 4-Trimethylammoniobutanoate. 4-Trimethylammoniobutanal + NAD+ + H2O <=> 4-Trimethylammoniobutanoate + NADH + H+ (R03283, EC 1.2.1.3). Catalysed by aldehyde dehydrogenase (NAD+): JQN66_00315, JQN66_15430, JQN66_15825, JQN66_16205.
3-Hydroxyphenylacetate <=> 3,4-Dihydroxyphenylacetate. 3-Hydroxyphenylacetate + Oxygen + NADH + H+ <=> 3,4-Dihydroxyphenylacetate + NAD+ + H2O (R03299, EC 1.14.14.9). Catalysed by 4-hydroxyphenylacetate 3-monooxygenase: JQN66_14280; anthranilate 3-monooxygenase (FAD) / 4-hydroxyphenylacetate 3-monooxygenase: JQN66_16275.
2-Carboxy-2,5-dihydro-5-oxofuran-2-acetate <=> 3-Carboxy-cis,cis-muconate (R03307, EC 5.5.1.2). Catalysed by 3-carboxy-cis,cis-muconate cycloisomerase: JQN66_01980.
3-Carboxy-cis,cis-muconate <=> 3,4-Dihydroxybenzoate. 3,4-Dihydroxybenzoate + Oxygen <=> 3-Carboxy-cis,cis-muconate (R01631, EC 1.13.11.3). Catalysed by protocatechuate 3,4-dioxygenase, alpha subunit: pcaG (JQN66_01985); protocatechuate 3,4-dioxygenase, beta subunit: pcaH (JQN66_01990).
3-(2,3-Dihydroxyphenyl)propanoate <=> 2-Hydroxy-6-oxonona-2,4-diene-1,9-dioate. 3-(2,3-Dihydroxyphenyl)propanoate + Oxygen <=> 2-Hydroxy-6-oxonona-2,4-diene-1,9-dioate (R04376, EC 1.13.11.16). Catalysed by 2,3-dihydroxyphenylpropionate 1,2-dioxygenase: JQN66_16360.
2-Carboxy-2,5-dihydro-5-oxofuran-2-acetate <=> 2-Oxo-2,3-dihydrofuran-5-acetate. 2-Carboxy-2,5-dihydro-5-oxofuran-2-acetate <=> 2-Oxo-2,3-dihydrofuran-5-acetate + CO2 (R03470, EC 4.1.1.44). Catalysed by 4-carboxymuconolactone decarboxylase: pcaC (JQN66_01970); 3-oxoadipate enol-lactonase / 4-carboxymuconolactone decarboxylase: JQN66_01975.
Carbamate <=> Carbamoyl phosphate. ATP + Carbamate <=> ADP + Carbamoyl phosphate (R01395, EC 6.3.5.5). Catalysed by carbamoyl-phosphate synthase large subunit: carB; carbamoyl-phosphate synthase small subunit: carA.
D-Allose 6-phosphate <=> D-Allulose 6-phosphate (R09030, EC 5.3.1.6). Catalysed by ribose 5-phosphate isomerase B: JQN66_09715.
L-Selenocysteine <=> L-Alanine + Hydrogen selenide. L-Selenocysteine + Reduced acceptor <=> Hydrogen selenide + L-Alanine + Acceptor (R03599, EC 4.4.1.16). Catalysed by cysteine desulfurase / selenocysteine lyase: JQN66_04275.
Aminoacetone <=> Methylglyoxal. Aminoacetone + H2O + Oxygen <=> Methylglyoxal + Ammonia + Hydrogen peroxide (R02529, EC 1.4.3.21). Catalysed by primary-amine oxidase: JQN66_13355.
Phylloquinone <=> Phylloquinol. Phylloquinone + NADH + H+ <=> Phylloquinol + NAD+ (R03816, EC 1.6.5.2). Catalysed by NAD(P)H dehydrogenase (quinone): JQN66_01420.
Glutaminyl-tRNA <=> L-Glutamyl-tRNA(Gln). Glutaminyl-tRNA + L-Glutamate + Orthophosphate + ADP <=> L-Glutamyl-tRNA(Gln) + L-Glutamine + ATP + H2O (R03905, EC 6.3.5.7). Catalysed by aspartyl-tRNA(Asn)/glutamyl-tRNA(Gln) amidotransferase subunit A: gatA (JQN66_04540); aspartyl-tRNA(Asn)/glutamyl-tRNA(Gln) amidotransferase subunit B: gatB (JQN66_04545); aspartyl-tRNA(Asn)/glutamyl-tRNA(Gln) amidotransferase subunit C: gatC (JQN66_04535).
2-Hydroxyglutarate <=> 2-Hydroxyglutaryl-CoA. Acetyl-CoA + 2-Hydroxyglutarate <=> Acetate + 2-Hydroxyglutaryl-CoA (R04000, EC 2.8.3.12). Catalysed by glutaconate CoA-transferase, subunit A: JQN66_16690.
2-Methylbut-2-enoyl-CoA <=> (S)-2-Methylbutanoyl-CoA. (S)-2-Methylbutanoyl-CoA + Acceptor <=> 2-Methylbut-2-enoyl-CoA + Reduced acceptor (R03172, EC 1.3.8.5). Catalysed by short-chain 2-methylacyl-CoA dehydrogenase: JQN66_05045.
Cortolone <=> Tetrahydrocortisone. Cortolone + NAD+ <=> Tetrahydrocortisone + NADH + H+ (R04831, EC 1.1.1.53). Catalysed by 3alpha(or 20beta)-hydroxysteroid dehydrogenase: JQN66_13280.
Cortol <=> Urocortisol. Cortol + NAD+ <=> Urocortisol + NADH + H+ (R04834, EC 1.1.1.53). Catalysed by 3alpha(or 20beta)-hydroxysteroid dehydrogenase: JQN66_13280.
Pregnanediol <=> Pregnanolone. Pregnanediol + NAD+ <=> Pregnanolone + NADH + H+ (R04847, EC 1.1.1.53). Catalysed by 3alpha(or 20beta)-hydroxysteroid dehydrogenase: JQN66_13280.
3-(3-Hydroxyphenyl)propanoic acid <=> 3-(2,3-Dihydroxyphenyl)propanoate. 3-(3-Hydroxyphenyl)propanoic acid + Oxygen + NADH + H+ <=> 3-(2,3-Dihydroxyphenyl)propanoate + H2O + NAD+ (R06786, EC 1.14.13.127). Catalysed by 3-(3-hydroxy-phenyl)propionate hydroxylase: JQN66_16335, JQN66_16395, JQN66_17525.
Phenylpropanoate <=> cis-3-(Carboxy-ethyl)-3,5-cyclo-hexadiene-1,2-diol. Phenylpropanoate + Oxygen + NADH + H+ <=> cis-3-(Carboxy-ethyl)-3,5-cyclo-hexadiene-1,2-diol + NAD+ (R06782, EC 1.14.12.19). Catalysed by 3-phenylpropionate/trans-cinnamate dioxygenase ferredoxin reductase component: JQN66_06685, JQN66_13890, JQN66_14200, JQN66_15815, JQN66_17605.
5-Hydroxyindoleacetaldehyde <=> 5-Hydroxyindoleacetate. 5-Hydroxyindoleacetaldehyde + NAD+ + H2O <=> 5-Hydroxyindoleacetate + H+ + NADH (R04903, EC 1.2.1.3). Catalysed by aldehyde dehydrogenase (NAD+): JQN66_00315, JQN66_15430, JQN66_15825, JQN66_16205.
L-Selenocysteine <=> L-Selenocystathionine. O-Phosphorylhomoserine + L-Selenocysteine <=> L-Selenocystathionine + Orthophosphate (R04944, EC 2.5.1.48). Catalysed by cystathionine gamma-synthase: JQN66_02815, JQN66_03665, JQN66_12315.
L-Selenocystathionine <=> Selenohomocysteine. L-Selenocystathionine + H2O <=> Selenohomocysteine + Ammonia + Pyruvate (R04941, EC 4.4.1.13). Catalysed by cysteine-S-conjugate beta-lyase: JQN66_04165.
Selenohomocysteine <=> L-Selenomethionine. Selenohomocysteine + 5-Methyltetrahydropteroyltri-L-glutamate <=> L-Selenomethionine + Tetrahydropteroyltri-L-glutamate (R09365, EC 2.1.1.14). Catalysed by 5-methyltetrahydropteroyltriglutamate--homocysteine methyltransferase: JQN66_03645.
L-Selenomethionine <=> Selenomethionyl-tRNA(Met). ATP + L-Selenomethionine + tRNA(Met) <=> AMP + Diphosphate + Selenomethionyl-tRNA(Met) (R04773, EC 6.1.1.10). Catalysed by methionyl-tRNA synthetase: JQN66_07350.
L-Selenocysteine <=> L-Selenocystathionine. O-Succinyl-L-homoserine + L-Selenocysteine <=> L-Selenocystathionine + Succinate (R04946, EC 2.5.1.48). Catalysed by cystathionine gamma-synthase: JQN66_02815, JQN66_03665, JQN66_12315.
trans-3-Chloroacrylic acid <=> trans-3-Chloroallyl aldehyde. trans-3-Chloroallyl aldehyde + H2O <=> trans-3-Chloroacrylic acid + 2 H+ (R05237, EC 1.2.1.3). Catalysed by aldehyde dehydrogenase (NAD+): JQN66_00315, JQN66_15430, JQN66_15825, JQN66_16205.
trans-3-Chloroallyl aldehyde <=> trans-3-Chloro-2-propene-1-ol. trans-3-Chloro-2-propene-1-ol + NAD+ <=> trans-3-Chloroallyl aldehyde + NADH + H+ (R05233, EC 1.1.1.1). Catalysed by S-(hydroxymethyl)glutathione dehydrogenase / alcohol dehydrogenase: JQN66_16230, JQN66_16245, JQN66_16250; alcohol dehydrogenase, propanol-preferring: adhP.
cis-3-Chloroacrylic acid <=> cis-3-Chloroallyl aldehyde. cis-3-Chloroallyl aldehyde + H2O <=> cis-3-Chloroacrylic acid + 2 H+ (R05238, EC 1.2.1.3). Catalysed by aldehyde dehydrogenase (NAD+): JQN66_00315, JQN66_15430, JQN66_15825, JQN66_16205.
cis-3-Chloroallyl aldehyde <=> cis-3-Chloro-2-propene-1-ol. cis-3-Chloro-2-propene-1-ol + NAD+ <=> cis-3-Chloroallyl aldehyde + NADH + H+ (R05234, EC 1.1.1.1). Catalysed by S-(hydroxymethyl)glutathione dehydrogenase / alcohol dehydrogenase: JQN66_16230, JQN66_16245, JQN66_16250; alcohol dehydrogenase, propanol-preferring: adhP.
Chloroacetic acid <=> Chloroacetaldehyde. Chloroacetaldehyde + NAD+ + H2O <=> Chloroacetic acid + NADH + H+ (R05286, EC 1.2.1.3). Catalysed by aldehyde dehydrogenase (NAD+): JQN66_00315, JQN66_15430, JQN66_15825, JQN66_16205.
cis-2-Chloro-4-carboxymethylenebut-2-en-1,4-olide <=> 2-Chloromaleylacetate. cis-2-Chloro-4-carboxymethylenebut-2-en-1,4-olide + H2O <=> 2-Chloromaleylacetate (R05511, EC 3.1.1.45). Catalysed by carboxymethylenebutenolidase: JQN66_00195.
4-Chlorocatechol <=> 5-Chloro-2-hydroxymuconic semialdehyde. 4-Chlorocatechol + Oxygen <=> 5-Chloro-2-hydroxymuconic semialdehyde (R05406, EC 1.13.11.2). Catalysed by catechol 2,3-dioxygenase: JQN66_07670.
L-Allothreonine <=> Glycine. L-Allothreonine <=> Glycine + Acetaldehyde (R06171, EC 4.1.2.48). Catalysed by threonine aldolase: JQN66_10425.
(R,R)-Tartaric acid <=> 2-Hydroxy-3-oxosuccinate. (R,R)-Tartaric acid + NAD+ <=> 2-Hydroxy-3-oxosuccinate + NADH + H+ (R06180, EC 1.1.1.93). Catalysed by tartrate dehydrogenase/decarboxylase / D-malate dehydrogenase: JQN66_03790.
4'-Hydroxyacetophenone <=> 4-Hydroxyphenyl acetate. 4'-Hydroxyacetophenone + NADPH + H+ + Oxygen <=> 4-Hydroxyphenyl acetate + NADP+ + H2O (R06892, EC 1.14.13.84). Catalysed by 4-hydroxyacetophenone monooxygenase: JQN66_16310, JQN66_16375.
(R)-Lipoate <=> Lipoyl-AMP. ATP + (R)-Lipoate <=> Diphosphate + Lipoyl-AMP (R07770, EC 6.3.1.20). Catalysed by lipoate---protein ligase: JQN66_08210.
4-Fluoromuconolactone <=> 2-Maleylacetate. 4-Fluoromuconolactone + H2O <=> 2-Maleylacetate + Hydrofluoric acid (R08121, EC 3.1.1.45). Catalysed by carboxymethylenebutenolidase: JQN66_00195.
Linamarin <=> Acetone cyanohydrin. Linamarin + H2O <=> Acetone cyanohydrin + beta-D-Glucose (R10040, EC 3.2.1.21). Catalysed by beta-glucosidase: JQN66_02380.
Nitroalkane <=> Nitrite. Nitroalkane + H2O + Oxygen <=> Aldehyde + Nitrite + Hydrogen peroxide (R10388, EC 1.7.3.1). Catalysed by nitroalkane oxidase: JQN66_05285.
Nitroalkane <=> Nitrite. Nitroalkane + H2O + Oxygen <=> Ketone + Nitrite + Hydrogen peroxide (R10389, EC 1.7.3.1). Catalysed by nitroalkane oxidase: JQN66_05285.
(S)-2-Aminobutanoate <=> 2-Oxobutanoate. (S)-2-Aminobutanoate + 2-Oxoglutarate <=> 2-Oxobutanoate + L-Glutamate (R10991, EC 2.6.1.42). Catalysed by branched-chain amino acid aminotransferase: JQN66_07370.
(R)-Lipoate <=> Enzyme N6-(lipoyl)lysine. ATP + (R)-Lipoate + [Lipoyl-carrier protein]-L-lysine <=> Protein N6-(lipoyl)lysine + AMP + Diphosphate (R11143, EC 6.3.1.20). Catalysed by lipoate---protein ligase: JQN66_08210.
(R)-Lipoate <=> Lipoylprotein. ATP + (R)-Lipoate + Glycine cleavage system H <=> Lipoylprotein + AMP + Diphosphate (R12433, EC 6.3.1.20). Catalysed by lipoate---protein ligase: JQN66_08210.
Dihydrolipoate <=> Dihydrolipoyl-AMP. ATP + Dihydrolipoate <=> Dihydrolipoyl-AMP + Diphosphate (R12434). Catalysed by lipoate---protein ligase: JQN66_08210.
Daidzin <=> Daidzein. Daidzin + H2O <=> Daidzein + beta-D-Glucose (R13051, EC 3.2.1.21). Catalysed by beta-glucosidase: JQN66_02380.
2-Aminoethylphosphonate <=> Phosphonoacetaldehyde. 2-Aminoethylphosphonate + Oxygen + H2O <=> Phosphonoacetaldehyde + Ammonia + Hydrogen peroxide (R13389, EC 1.5.3.27). Catalysed by 2-(methylaminoethyl)phosphonate oxidase: JQN66_14055.
Acyl-[acyl-carrier protein] + Malonyl-[acyl-carrier protein] <=> 3-Oxoacyl-[acyl-carrier protein] + CO2 + Acyl-carrier protein (R02768, EC 2.3.1.179). Catalysed by 3-oxoacyl-[acyl-carrier-protein] synthase II: fabF.

Other genes on the map:
atpB (JQN66_06530): F-type H+-transporting ATPase subunit a [K02108]
JQN66_06550: F0F1 ATP synthase subunit alpha [K02111; EC 7.1.2.2, 7.2.2.1]
atpD (JQN66_06560): F0F1 ATP synthase subunit beta [K02112; EC 7.1.2.2, 7.2.2.1]
JQN66_06565: F0F1 ATP synthase subunit epsilon [K02114]
JQN66_06555: F0F1 ATP synthase subunit gamma [K02115]
ctaD (JQN66_08560): cytochrome c oxidase subunit I [K02274; EC 7.1.1.9]
coxB (JQN66_08565): cytochrome c oxidase subunit II [K02275; EC 7.1.1.9]
JQN66_08530: heme-copper oxidase subunit III [K02276; EC 7.1.1.9]
JQN66_04495: glucosamine-6-phosphate deaminase [K02564; EC 3.5.99.6]
JQN66_10860: penicillin-binding protein 2 [K03587; EC 3.4.16.4]
JQN66_03920: FAD-dependent oxidoreductase [K03885; EC 1.6.5.9]
JQN66_08535: c-type cytochrome [K03889; EC 7.1.1.8]
JQN66_08540: Rieske 2Fe-2S domain-containing protein [K03890; EC 7.1.1.8]
JQN66_08545: ubiquinol-cytochrome c reductase cytochrome b subunit [K03891; EC 7.1.1.8]
dacB (JQN66_00415): D-alanyl-D-alanine carboxypeptidase/D-alanyl-D-alanine-endopeptidase [K07259; EC 3.4.16.4, 3.4.21.-]
JQN66_13100: M15 family metallopeptidase [K07260; EC 3.4.17.14]
JQN66_08555: cytochrome c oxidase subunit 4 [K27109; EC 7.1.1.9]
JQN66_15270: alpha-hydroxy-acid oxidizing protein [K29125; EC 1.1.5.15]

Name of this pathway: Metabolic pathways - Glutamicibacter protophormiae
KEGG pathway gpr01100

Modules complete in this genome:
Lysine biosynthesis, DAP dehydrogenase pathway, aspartate => lysine (M00526)
Valine/isoleucine biosynthesis, pyruvate => valine / 2-oxobutanoate => isoleucine (M00019)
Serine biosynthesis, glycerate-3P => serine (M00020)
Cysteine biosynthesis, serine => cysteine (M00021)
Shikimate pathway, phosphoenolpyruvate + erythrose-4P => chorismate (M00022)
C10-C20 isoprenoid biosynthesis, bacteria (M00364)
C10-C20 isoprenoid biosynthesis, archaea (M00365)
Histidine biosynthesis, PRPP => histidine (M00026)
Ornithine biosynthesis, glutamate => ornithine (M00028)
De novo purine biosynthesis, PRPP + glutamine => IMP (M00048)
Adenine ribonucleotide biosynthesis, IMP => ADP,ATP (M00049)
Guanine ribonucleotide biosynthesis, IMP => GDP,GTP (M00050)
Pyrimidine ribonucleotide biosynthesis, UMP => UDP/UTP,CDP/CTP (M00052)
Deoxyribonucleotide biosynthesis, ADP/GDP/CDP/UDP => dATP/dGTP/dCTP/dUTP (M00053)
beta-Oxidation, acyl-CoA synthesis (M00086)
C1-unit interconversion, prokaryotes (M00140)
Histidine degradation, histidine => N-formiminoglutamate => glutamate (M00045)
Succinate dehydrogenase, prokaryotes (M00149)
Citrate cycle, first carbon oxidation, oxaloacetate => 2-oxoglutarate (M00010)
Citrate cycle, second carbon oxidation, 2-oxoglutarate => oxaloacetate (M00011)
Glycolysis, core module involving three-carbon compounds (M00002)
Gluconeogenesis, oxaloacetate => fructose-6P (M00003)
Pentose phosphate pathway (Pentose phosphate cycle) (M00004)
PRPP biosynthesis, ribose-5P => PRPP (M00005)
Pentose phosphate pathway, oxidative phase, glucose-6P => ribulose-5P (M00006)
Glycolysis (Embden-Meyerhof pathway), glucose => pyruvate (M00001)
NAD biosynthesis, aspartate => quinolinate => NAD (M00115)
Pentose phosphate pathway, non-oxidative phase, fructose-6P => ribose-5P (M00007)
Citrate cycle (TCA cycle, Krebs cycle) (M00009)
Proline biosynthesis, glutamate => proline (M00015)
Lysine biosynthesis, succinyl-DAP pathway, aspartate => lysine (M00016)
Methionine biosynthesis, aspartate => homoserine => methionine (M00017)
Threonine biosynthesis, aspartate => homoserine => threonine (M00018)
Coenzyme A biosynthesis, pantothenate => CoA (M00120)
Biotin biosynthesis, pimeloyl-ACP/CoA => biotin (M00123)
C5 isoprenoid biosynthesis, non-mevalonate pathway (M00096)
Trans-cinnamate degradation, trans-cinnamate => acetyl-CoA (M00545)
Cytochrome bc1 complex respiratory unit (M00151)
Cytochrome c oxidase, prokaryotes (M00155)
UDP-Glc biosynthesis, Glc => UDP-Glc (M00549)
Glycine cleavage system (M00621)
Dissimilatory nitrate reduction, nitrate => ammonia (M00530)
Isoleucine biosynthesis, threonine => 2-oxobutanoate => isoleucine (M00570)
F-type ATPase, prokaryotes and chloroplasts (M00157)
Leucine biosynthesis, 2-oxoisovalerate => 2-oxoisocaproate (M00432)
Pyruvate oxidation, pyruvate => acetyl-CoA (M00307)
Arginine biosynthesis, ornithine => arginine (M00844)
dTDP-L-Rha biosynthesis, Glc-1P => dTDP-L-Rha (M00793)
Lipoic acid biosynthesis, plants and bacteria, octanoyl-ACP => dihydrolipoyl-E2/H (M00881)
Pyrimidine deoxyribonucleotide biosynthesis, UDP => dTTP (M00938)
Proline degradation, proline => glutamate (M00970)
Guanine ribonucleotide degradation, GMP => Urate (M00959)
UDP-GlcNAc biosynthesis, prokaryotes, Fru-6P => UDP-GlcNAc (M00909)
Adenine ribonucleotide degradation, AMP => Urate (M00958)
Pyridoxal phosphate biosynthesis, R5P + glyceraldehyde-3P + glutamine => pyridoxal-P (M00916)
Thiamine salvage pathway, HMP/HET => TMP (M00899)
UDP-MurNAc biosynthesis, Fru-6P => UDP-MurNAc (M00995)
UDP-ManNAcA biosynthesis, UDP-GlcNAc => UDP-ManNAcA (M01014)
Methylcitrate cycle (M00982)
GDP-Man biosynthesis, Fru-6P => GDP-Man (M01000)

Related pathways:
Glycolysis / Gluconeogenesis; Citrate cycle (TCA cycle); Pentose phosphate pathway; Pentose and glucuronate interconversions; Fructose and mannose metabolism; Galactose metabolism; Ascorbate and aldarate metabolism; Fatty acid biosynthesis; Fatty acid degradation; Ubiquinone and other terpenoid-quinone biosynthesis; Oxidative phosphorylation; Arginine biosynthesis; Purine metabolism; Pyrimidine metabolism; Alanine, aspartate and glutamate metabolism; Glycine, serine and threonine metabolism; Monobactam biosynthesis; Cysteine and methionine metabolism; Valine, leucine and isoleucine degradation; Valine, leucine and isoleucine biosynthesis; Lysine biosynthesis; Lysine degradation; Arginine and proline metabolism; Carbapenem biosynthesis; Histidine metabolism; Tyrosine metabolism; Phenylalanine metabolism; Chlorocyclohexane and chlorobenzene degradation; Benzoate degradation; Fluorobenzoate degradation; Tryptophan metabolism; Phenylalanine, tyrosine and tryptophan biosynthesis; Novobiocin biosynthesis; beta-Alanine metabolism; Taurine and hypotaurine metabolism; Selenocompound metabolism; Cyanoamino acid metabolism; D-Amino acid metabolism; Glutathione metabolism; Starch and sucrose metabolism; Other glycan degradation; Other types of O-glycan biosynthesis; Mannose type O-glycan biosynthesis; Amino sugar and nucleotide sugar metabolism; Streptomycin biosynthesis; Polyketide sugar unit biosynthesis; Acarbose and validamycin biosynthesis; O-Antigen nucleotide sugar biosynthesis; O-Antigen repeat unit biosynthesis; Exopolysaccharide biosynthesis; Peptidoglycan biosynthesis; Teichoic acid biosynthesis; Glycerolipid metabolism; Inositol phosphate metabolism; Glycerophospholipid metabolism; alpha-Linolenic acid metabolism; Pyruvate metabolism; Dioxin degradation; Xylene degradation; Toluene degradation; Polycyclic aromatic hydrocarbon degradation; Chloroalkane and chloroalkene degradation; Naphthalene degradation; Aminobenzoate degradation; Glyoxylate and dicarboxylate metabolism; Propanoate metabolism; Styrene degradation; Butanoate metabolism; C5-Branched dibasic acid metabolism; One carbon pool by folate; Methane metabolism; Thiamine metabolism; Riboflavin metabolism; Vitamin B6 metabolism; Nicotinate and nicotinamide metabolism; Pantothenate and CoA biosynthesis; Biotin metabolism; Lipoic acid metabolism; Folate biosynthesis; Porphyrin metabolism; Terpenoid backbone biosynthesis; Pinene, camphor and geraniol degradation; Nitrogen metabolism; Sulfur metabolism; Degradation of flavonoids; Steroid degradation; Biosynthesis of various plant secondary metabolites; Biosynthesis of unsaturated fatty acids; Biosynthesis of enediyne antibiotics
